One subsystem of M_barkeri_model_iMG746_trimmed (PhysiCelldFBA/PhysiCelldFBA), a genome-scale metabolic model of an organism or community that the file does not name: 4 reactions and 6 genes.

1. arginine decarboxylase, EC 4.1.1.19
   L-Arginine + H => Agmatine + CO2  (cytoplasm)
   Genes: Mbar_A2039 or Mbar_A2492

2. carbamoyl phosphate synthase glutamine hydrolysing, EC 6.3.5.5
   2 ATP + L-Glutamine + H2O + Bicarbonate => 2 ADP + Carbamoyl-phosphate + L-Glutamate + 2 H + Phosphate  (cytoplasm)
   Genes: Mbar_A2374 and Mbar_A2375

3. glutamine fructose 6 phosphate transaminase, EC 2.6.1.16
   D-Fructose-6-phosphate + L-Glutamine => D-Glucosamine-6-phosphate + L-Glutamate  (cytoplasm)
   Genes: Mbar_A2022

4. glutamine phosphoribosyldiphosphate amidotransferase, EC 2.4.2.14
   L-Glutamine + H2O + 5-Phospho-alpha-D-ribose-1-diphosphate => L-Glutamate + Diphosphate + 5-Phospho-beta-D-ribosylamine  (cytoplasm)
   Genes: Mbar_A3498

Subsystem: Glutamate metabolism